Taurine and hypotaurine metabolism in Thermoanaerobacter pseudethanolicus (strain ATCC 33223 / 39E)
Subsystem of Path2Models BMID000000141086, a genome-scale metabolic model of Thermoanaerobacter pseudethanolicus (strain ATCC 33223 / 39E). It holds 4 reactions and 11 genes.
The model assigns no subsystems; reactions are grouped by the KEGG pathway of their KEGG reaction, so a group may be only a fragment of its pathway. Arrows are two-way because the pipeline did not curate directions.

reaction | equation | compartment | EC | gene rule | PMID
MNXR621_i: L-Alanine:NAD+ oxidoreductase (deaminating) | H2O + L-alanine zwitterion + NAD(+) <=> H(+) + NADH(2-) + NH4(+) + pyruvate | intracellular | 1.4.1.1 | Teth39_2099 or MetaCyc_GH4W_2152_MONOMER | -
MNXR32818_i: L-glutamate:NAD+ oxidoreductase (deaminating) | H2O + NAD(+) + L-glutamate <=> H(+) + NADH(2-) + NH4(+) + 2-oxoglutarate | intracellular | 1.4.1.2, 1.4.1.3, 1.4.1.4 | Teth39_1154 or Teth39_0216 or Teth39_1184 or Teth39_1730 or MetaCyc_GH4W_1188_MONOMER | -
MNXR4502_i: acetyl-CoA:phosphate acetyltransferase | CoA + acetyl phosphate(2-) <=> acetyl-CoA(4-) + phosphate | intracellular | 2.3.1.8 | Teth39_1296 or MetaCyc_GH4W_1330_MONOMER | -
MNXR390_i: ATP:acetate phosphotransferase | acetyl phosphate(2-) + ADP <=> acetate + ATP | intracellular | 2.7.2.1, 2.7.2.15 | Teth39_1295 or MetaCyc_GH4W_1329_MONOMER | -

Genes: Teth39_2099, MetaCyc_GH4W_2152_MONOMER, Teth39_1154, Teth39_0216, Teth39_1184, Teth39_1730, MetaCyc_GH4W_1188_MONOMER, Teth39_1296, MetaCyc_GH4W_1330_MONOMER, Teth39_1295, MetaCyc_GH4W_1329_MONOMER